Phenylalanine Metabolism (SMP0439229)

Organism: Acinetobacter baumannii ATCC 17978
Category: Metabolite Pathway / Metabolic
Propagated by homology from SMP0000938

Summary
The pathways of the metabolism of phenylalaline begins with the conversion of chorismate to prephenate through a P-protein (chorismate mutase:pheA). Prephenate then interacts with a hydrogen ion through the same previous enzyme resulting in a release of carbon dioxide, water and a phenolpyruvic acid. Three enzymes those enconde by tyrB, aspC and ilvE are involved in catalyzing the third step of these pathways, all three can contribute to the synthesis of phenylalanine: only tyrB and aspC contribute to biosynthesis of tyrosine. Phenolpyruvic acid can also be obtained from a reversivle reaction with ammonia, a reduced acceptor and a D-amino acid dehydrogenase, resulting in a water, an acceptor and a D-phenylalanine, which can be then transported into the periplasmic space by aromatic amino acid exporter. L-phenylalanine also interacts in two reversible reactions, one involved with oxygen through a catalase peroxidase resulting in a carbon dioxide and 2-phenylacetamide. The other reaction involved an interaction with oxygen through a phenylalanine aminotransferase resulting in a oxoglutaric acid and phenylpyruvic acid. L-phenylalanine can be imported into the cytoplasm through an aromatic amino acid:H+ symporter AroP. The compound can also be imported into the periplasmic space through a transporter: L-amino acid efflux transporter.